Fatty acid biosynthesis in Prochlorococcus marinus subsp. pastoris str. CCMP1986
Subsystem of Prochlorococcus MED4 (NWBRaVE/p-hm2-amgs-in-med4), a genome-scale metabolic model of Prochlorococcus marinus subsp. pastoris str. CCMP1986. It holds 39 reactions and 10 genes.

- H2O + Hexadecanoyl-(acp) <=> Acyl-carrier protein + Hexadecanoic acid in the cytoplasm. Oleoyl-[acyl-carrier protein] hydrolase, no gene assigned.
- Acyl-carrier protein + Acetyl_CoA => CoA + Acetyl-(acyl-carrier protein) in the cytoplasm. acetyl-CoA:[acyl-carrier-protein] S-acetyltransferase, encoded by COBRAProtein43.
- Malonyl-(acyl-carrier protein) + Acetyl-(acyl-carrier protein) => CO2 + Acyl-carrier protein + Acetoacetyl-(acp) in the cytoplasm. Acyl-[acyl-carrier-protein]:malonyl-[acyl-carrier-protein] C-acyltransferase, encoded by COBRAProtein43 and COBRAProtein524.
- NADP+ + (3R)-3-Hydroxybutanoyl-(acyl-carrier protein) <=> NADPH + H+ + Acetoacetyl-(acp) in the cytoplasm. (3R)-3-Hydroxybutanoyl-[acyl-carrier protein]:NADP+ oxidoreductase, encoded by COBRAProtein175.
- Malonyl-CoA + Acyl-carrier protein => CoA + Malonyl-(acyl-carrier protein) in the cytoplasm. Malonyl-CoA:[acyl-carrier-protein] S-malonyltransferase, encoded by COBRAProtein523 and COBRAProtein44 and COBRAProtein524 and COBRAProtein43 and COBRAProtein455.
- Malonyl-(acyl-carrier protein) + Dodecanoyl-(acyl-carrier protein) => CO2 + Acyl-carrier protein + 3-Oxotetradecanoyl-(acp) in the cytoplasm. dodecanoyl-[acyl-carrier-protein]:malonyl-[acyl-carrier-protein] C-acyltransferase, encoded by COBRAProtein524.
- NADP+ + (3R)-3-Hydroxytetradecanoyl-(acyl-carrier protein) <=> NADPH + H+ + 3-Oxotetradecanoyl-(acp) in the cytoplasm. (3R)-3-Hydroxytetradecanoyl-[acyl-carrier-protein]:NADP+ oxidoreductase, encoded by COBRAProtein175.
- Malonyl-(acyl-carrier protein) + Butyryl-(acp) => CO2 + Acyl-carrier protein + 3-Oxohexanoyl-(acp) in the cytoplasm. butyryl-[acyl-carrier protein]:malonyl-[acyl-carrier-protein] C-acyltransferase, encoded by COBRAProtein43 and COBRAProtein524 and COBRAProtein455.
- NADP+ + (R)-3-Hydroxyhexanoyl-(acp) <=> NADPH + H+ + 3-Oxohexanoyl-(acp) in the cytoplasm. (3R)-3-Hydroxyhexanoyl-[acyl-carrier-protein]:NADP+ oxidoreductase, encoded by COBRAProtein175.
- Malonyl-(acyl-carrier protein) + Hexanoyl-(acp) => CO2 + Acyl-carrier protein + 3-Oxooctanoyl-(acp) in the cytoplasm. hexanoyl-[acyl-carrier protein]:malonyl-[acyl-carrier-protein] C-acyltransferase, encoded by COBRAProtein524.
- NADP+ + (3R)-3-Hydroxyoctanoyl-(acyl-carrier protein) <=> NADPH + H+ + 3-Oxooctanoyl-(acp) in the cytoplasm. (3R)-3-Hydroxyoctanoyl-[acyl-carrier-protein]:NADP+ oxidoreductase, encoded by COBRAProtein175.
- Malonyl-(acyl-carrier protein) + Octanoyl-(acp) => CO2 + Acyl-carrier protein + 3-Oxodecanoyl-(acp) in the cytoplasm. Octanoyl-[acyl-carrier protein]:malonyl-[acyl-carrier-protein] C-acyltransferase, encoded by COBRAProtein524.
- NADP+ + (3R)-3-Hydroxydecanoyl-(acyl-carrier protein) <=> NADPH + H+ + 3-Oxodecanoyl-(acp) in the cytoplasm. (3R)-3-Hydroxydecanoyl-[acyl-carrier-protein]:NADP+ oxidoreductase, encoded by COBRAProtein175.
- Malonyl-(acyl-carrier protein) + Decanoyl-(acp) => CO2 + Acyl-carrier protein + 3-Oxododecanoyl-(acp) in the cytoplasm. Decanoyl-[acyl-carrier protein]:malonyl-[acyl-carrier-protein] C-acyltransferase, encoded by COBRAProtein524.
- NADP+ + (R)-3-Hydroxydodecanoyl-(acp) <=> NADPH + H+ + 3-Oxododecanoyl-(acp) in the cytoplasm. (3R)-3-Hydroxydodecanoyl-[acyl-carrier-protein]:NADP+ oxidoreductase, encoded by COBRAProtein175.
- Malonyl-(acyl-carrier protein) + Tetradecanoyl-(acp) => CO2 + Acyl-carrier protein + 3-Oxohexadecanoyl-(acp) in the cytoplasm. Tetradecanoyl-[acyl-carrier protein]:malonyl-[acyl-carrier-protein] C-acyltransferase, encoded by COBRAProtein524.
- NADP+ + (3R)-3-Hydroxypalmitoyl-(acyl-carrier protein) <=> NADPH + H+ + 3-Oxohexadecanoyl-(acp) in the cytoplasm. (3R)-3-Hydroxypalmitoyl-[acyl-carrier-protein]:NADP+ oxidoreductase, encoded by COBRAProtein175.
- Malonyl-(acyl-carrier protein) + Hexadecanoyl-(acp) => CO2 + Acyl-carrier protein + 3-Oxostearoyl-(acp) in the cytoplasm. 3oxoacyl-acp synthase (c18:0), encoded by COBRAProtein524.
- NADPH + H+ + 3-Oxostearoyl-(acp) <=> NADP+ + 3-Hydroxyoctadecanoyl-(acp) in the cytoplasm. 3oxoacyl-acp reductase (c18:0), encoded by COBRAProtein175.
- 3-Hydroxyoctadecanoyl-(acp) <=> H2O + (2E)-Octadecenoyl-(acp) in the cytoplasm. 3hydroxyacyl-acp dehydratase (c18:0), encoded by COBRAProtein455.
- NADH + H+ + (2E)-Octadecenoyl-(acp) <=> NAD+ + Octadecanoyl-(acyl-carrier protein) in the cytoplasm. rxn07579, encoded by COBRAProtein115.
- Oxygen + Reduced ferredoxin + Octadecanoyl-(acyl-carrier protein) => 2 H2O + Oxidized ferredoxin + Oleoyl-[acyl-carrier protein] in the cytoplasm. Steroyl desaturase, encoded by COBRAProtein546.
- Oxygen + Reduced ferredoxin + Oleoyl-[acyl-carrier protein] => 2 H2O + Oxidized ferredoxin + Linoleoyl-[acyl-carrier protein] in the cytoplasm. Oleoyl desaturase, encoded by COBRAProtein463.
- H2O + Octadecanoyl-(acyl-carrier protein) => Acyl-carrier protein + Octadecanoic_acid in the cytoplasm. fatty-acyl-ACP hydrolase, encoded by COBRAProtein156.
- (3R)-3-Hydroxybutanoyl-(acyl-carrier protein) <=> H2O + But-2-enoyl-(acyl-carrier protein) in the cytoplasm. (3R)-3-Hydroxybutanoyl-[acyl-carrier-protein] hydro-lyase, encoded by COBRAProtein455.
- NADP+ + Butyryl-(acp) <=> NADPH + H+ + But-2-enoyl-(acyl-carrier protein) in the cytoplasm. Butyryl-[acyl-carrier protein]:malonyl-CoA C-acyltransferase(decarboxylating, oxoacyl- and enoyl-reducing and thioester-hydrolysing), encoded by COBRAProtein115 and COBRAProtein524 and COBRAProtein43.
- (3R)-3-Hydroxydecanoyl-(acyl-carrier protein) <=> H2O + trans-Dec-2-enoyl-(acp) in the cytoplasm. (3R)-3-Hydroxybutanoyl-[acyl-carrier-protein] hydro-lyase, encoded by COBRAProtein455.
- NADP+ + Decanoyl-(acp) <=> NADPH + H+ + trans-Dec-2-enoyl-(acp) in the cytoplasm. Decanoyl-[acyl-carrier protein]:malonyl-CoA C-acyltransferase(decarboxylating, oxoacyl- and enoyl-reducing and thioester-hydrolysing), encoded by COBRAProtein115.
- (3R)-3-Hydroxyoctanoyl-(acyl-carrier protein) <=> H2O + trans-Oct-2-enoyl-(acp) in the cytoplasm. (3R)-3-Hydroxybutanoyl-[acyl-carrier-protein] hydro-lyase, encoded by COBRAProtein455.
- NADP+ + Octanoyl-(acp) <=> NADPH + H+ + trans-Oct-2-enoyl-(acp) in the cytoplasm. Octanoyl-[acyl-carrier protein]:malonyl-CoA C-acyltransferase(decarboxylating, oxoacyl- and enoyl-reducing and thioester-hydrolysing), encoded by COBRAProtein115.
- (3R)-3-Hydroxypalmitoyl-(acyl-carrier protein) <=> H2O + trans-Hexadec-2-enoyl-(acp) in the cytoplasm. (3R)-3-hydroxypalmitoyl-[acyl-carrier-protein] hydro-lyase, encoded by COBRAProtein455.
- NADP+ + Hexadecanoyl-(acp) <=> NADPH + H+ + trans-Hexadec-2-enoyl-(acp) in the cytoplasm. Hexadecanoyl-[acyl-carrier protein:malonyl-CoA C-acyltransferase(decarboxylating, oxoacyl- and enoyl-reducing and thioester-hydrolysing), encoded by COBRAProtein115.
- (3R)-3-Hydroxytetradecanoyl-(acyl-carrier protein) <=> H2O + trans-Tetradec-2-enoyl-(acp) in the cytoplasm. (3R)-3-Hydroxypalmitoyl-[acyl-carrier-protein] hydro-lyase, encoded by COBRAProtein455.
- NADP+ + Tetradecanoyl-(acp) <=> NADPH + H+ + trans-Tetradec-2-enoyl-(acp) in the cytoplasm. Tetradecanoyl-[acyl-carrier protein]:malonyl-CoA C-acyltransferase(decarboxylating, oxoacyl- and enoyl-reducing and thioester-hydrolysing), encoded by COBRAProtein115.
- NADP+ + Dodecanoyl-(acyl-carrier protein) <=> NADPH + H+ + trans-Dodec-2-enoyl-(acp) in the cytoplasm. Dodecanoyl-[acyl-carrier protein]: malonyl-CoA C-acyltransferase(decarboxylating, oxoacyl- and enoyl-reducing and thioester-hydrolysing), encoded by COBRAProtein115.
- (R)-3-Hydroxydodecanoyl-(acp) <=> H2O + trans-Dodec-2-enoyl-(acp) in the cytoplasm. (3R)-3-Hydroxybutanoyl-[acyl-carrier-protein] hydro-lyase, encoded by COBRAProtein455.
- (R)-3-Hydroxyhexanoyl-(acp) <=> H2O + trans-Hex-2-enoyl-(acp) in the cytoplasm. (3R)-3-Hydroxybutanoyl-[acyl-carrier-protein] hydro-lyase, encoded by COBRAProtein455.
- NADP+ + Hexanoyl-(acp) <=> NADPH + H+ + trans-Hex-2-enoyl-(acp) in the cytoplasm. Hexanoyl-[acyl-carrier protein]:oxoacyl- and enoyl-reducing and thioester-hydrolysing), encoded by COBRAProtein115.
- H2O + Tetradecanoyl-(acp) => Acyl-carrier protein + Tetradecanoic acid in the cytoplasm. fatty-acyl-ACP hydrolase, encoded by COBRAProtein156.